Pyrimidine metabolism - Mycobacterium canettii CIPT 140070010
KEGG pathway mcx00240
Organism: Mycobacterium canettii CIPT 140070010 (Prokaryotes > Bacteria > Actinomycetota > Mycobacterium)
Derived from the reference map by orthology, which does not show that the pathway is active here.
Class: Metabolism > Nucleotide metabolism

## Pyrimidine deoxyribonucleotide biosynthesis, UDP => dTTP (module M00938, complete in this genome)
1. UDP => dUDP. dUDP + Thioredoxin disulfide + H2O <=> Thioredoxin + UDP (R02018, EC 1.17.4.1). Catalysed by ribonucleoside-diphosphate reductase alpha chain: nrdZ (BN42_20309), nrdE (BN42_41058); ribonucleoside-diphosphate reductase beta chain: nrdF (BN42_41055), nrdB (BN42_10278), nrdF (BN42_30277).
2. dUDP <=> dUTP. ATP + dUDP <=> ADP + dUTP (R02331, EC 2.7.4.6). Catalysed by nucleoside-diphosphate kinase: ndkA (BN42_40393).
3. dUTP => dUMP. dUTP + H2O <=> dUMP + Diphosphate (R02100, EC 3.6.1.23). Catalysed by dUTP diphosphatase: dut (BN42_40672).
4. dUMP => dTMP. dUMP + 5,10-Methylenetetrahydrofolate <=> Dihydrofolate + dTMP (R02101, EC 2.1.1.45). Catalysed by thymidylate synthase: thyA (BN42_40743). Alternatively: 5,10-Methylenetetrahydrofolate + dUMP + NADPH + H+ <=> Tetrahydrofolate + dTMP + NADP+ (R06613, EC 2.1.1.148). Catalysed by thymidylate synthase (FAD): thyX (BN42_40733).
5. dTMP => dTDP. ATP + dTMP <=> ADP + dTDP (R02094, EC 2.7.4.9). Catalysed by dTMP kinase: tmk (BN42_41297).
6. dTDP <=> dTTP. ATP + dTDP <=> ADP + dTTP (R02093, EC 2.7.4.6). Catalysed by nucleoside-diphosphate kinase: ndkA.

## Pyrimidine ribonucleotide biosynthesis, UMP => UDP/UTP,CDP/CTP (module M00052, complete in this genome)
1. UMP <=> UDP. ATP + UMP <=> ADP + UDP (R00158, EC 2.7.4.22). Catalysed by uridylate kinase: pyrH (BN42_40877).
2. UDP <=> UTP. ATP + UDP <=> ADP + UTP (R00156, EC 2.7.4.6). Catalysed by nucleoside-diphosphate kinase: ndkA.
3. UTP => CTP. ATP + UTP + Ammonia <=> ADP + Orthophosphate + CTP (R00571, EC 6.3.4.2). Catalysed by CTP synthase: pyrG (BN42_21628). Alternatively: ATP + UTP + L-Glutamine + H2O <=> ADP + Orthophosphate + CTP + L-Glutamate (R00573, EC 6.3.4.2). Catalysed by CTP synthase: pyrG.
4. CTP <=> CDP. ATP + CDP <=> ADP + CTP (R00570, EC 2.7.4.6). Catalysed by nucleoside-diphosphate kinase: ndkA.

## Deoxyribonucleotide biosynthesis, ADP/GDP/CDP/UDP => dATP/dGTP/dCTP/dUTP (module M00053, complete in this genome)
1. ADP => dADP. dADP + Thioredoxin disulfide + H2O <=> Thioredoxin + ADP (R02017, EC 1.17.4.1). Catalysed by ribonucleoside-diphosphate reductase alpha chain: nrdZ, nrdE; ribonucleoside-diphosphate reductase beta chain: nrdF, nrdB.
2. dADP => dATP. ATP + dADP <=> ADP + dATP (R01137, EC 2.7.4.6). Catalysed by nucleoside-diphosphate kinase: ndkA.
3. New starting compound: GDP => dGDP. dGDP + Thioredoxin disulfide + H2O <=> GDP + Thioredoxin (R02019, EC 1.17.4.1). Catalysed by ribonucleoside-diphosphate reductase alpha chain: nrdZ, nrdE; ribonucleoside-diphosphate reductase beta chain: nrdF, nrdB.
4. dGDP => dGTP. ATP + dGDP <=> ADP + dGTP (R01857, EC 2.7.4.6). Catalysed by nucleoside-diphosphate kinase: ndkA.
5. New starting compound: CDP => dCDP. dCDP + Thioredoxin disulfide + H2O <=> Thioredoxin + CDP (R02024, EC 1.17.4.1). Catalysed by ribonucleoside-diphosphate reductase alpha chain: nrdZ, nrdE; ribonucleoside-diphosphate reductase beta chain: nrdF, nrdB.
6. dCDP <=> dCTP. ATP + dCDP <=> ADP + dCTP (R02326, EC 2.7.4.6). Catalysed by nucleoside-diphosphate kinase: ndkA.
7. New starting compound: UDP => dUDP. Reaction R02018 (nrdZ, nrdE, nrdF, nrdB), as in step 1 of module M00938.
8. dUDP <=> dUTP. Reaction R02331 (ndkA), as in step 2 of module M00938.

## De novo pyrimidine biosynthesis, glutamine (+ PRPP) => UMP (module M00051, partly present)
1. L-Glutamine => Carbamoyl phosphate. 2 ATP + L-Glutamine + HCO3- + H2O <=> 2 ADP + Orthophosphate + L-Glutamate + Carbamoyl phosphate (R00575, EC 6.3.5.5). Catalysed by carbamoyl-phosphate synthase large subunit: carB (BN42_21298); carbamoyl-phosphate synthase small subunit: carA (BN42_21297).
2. Carbamoyl phosphate => N-Carbamoyl-L-aspartate. Carbamoyl phosphate + L-Aspartate <=> Orthophosphate + N-Carbamoyl-L-aspartate (R01397, EC 2.1.3.2). Catalysed by aspartate carbamoyltransferase catalytic subunit: pyrB (BN42_21294).
3. N-Carbamoyl-L-aspartate <=> (S)-Dihydroorotate. (S)-Dihydroorotate + H2O <=> N-Carbamoyl-L-aspartate (R01993, EC 3.5.2.3). Catalysed by dihydroorotase: pyrC (BN42_21295).
4. (S)-Dihydroorotate <=> Orotate. (S)-Dihydroorotate + Quinone <=> Orotate + Hydroquinone (R01868, EC 1.3.5.2). Catalysed by dihydroorotate dehydrogenase: pyrD (BN42_40053).
5. Orotate + 5-Phospho-alpha-D-ribose 1-diphosphate <=> Orotidine 5'-phosphate. Orotidine 5'-phosphate + Diphosphate <=> Orotate + 5-Phospho-alpha-D-ribose 1-diphosphate (R01870, EC 2.4.2.10). Catalysed by orotate phosphoribosyltransferase: pyrE (BN42_20108).
6. Orotidine 5'-phosphate => UMP. Orotidine 5'-phosphate <=> UMP + CO2 (R00965, EC 4.1.1.23). Catalysed by orotidine-5'-phosphate decarboxylase: pyrF (BN42_21299).

## Further reactions
- Uracil => UMP. UMP + Diphosphate <=> Uracil + 5-Phospho-alpha-D-ribose 1-diphosphate (R00966, EC 2.4.2.9). Catalysed by uracil phosphoribosyltransferase: upp (BN42_41368); pyrimidine operon attenuation protein / uracil phosphoribosyltransferase: pyrR (BN42_21293).
- dUMP => dUDP. ATP + dUMP <=> ADP + dUDP (R02098, EC 2.7.4.9). Catalysed by dTMP kinase: tmk.
- Deoxyuridine <=> Uracil. Deoxyuridine + Orthophosphate <=> Uracil + 2-Deoxy-D-ribose 1-phosphate (R02484, EC 2.4.2.4). Catalysed by thymidine phosphorylase: deoA (BN42_41375).
- Thymidine <=> Thymine + 2-Deoxy-D-ribose 1-phosphate. Thymidine + Orthophosphate <=> Thymine + 2-Deoxy-D-ribose 1-phosphate (R01570, EC 2.4.2.4). Catalysed by thymidine phosphorylase: deoA.
- dTTP => dTMP. dTTP + H2O <=> dTMP + Diphosphate (R11323, EC 3.6.1.9, 3.6.1.-). Catalysed by nucleoside triphosphate diphosphatase: BN42_20846; nucleoside triphosphate pyrophosphatase: BN42_41340.
- UTP => UMP. UTP + H2O <=> UMP + Diphosphate (R00662, EC 3.6.1.9, 3.6.1.-). Catalysed by nucleoside triphosphate diphosphatase: BN42_20846; nucleoside triphosphate pyrophosphatase: BN42_41340.
- CTP => CMP. CTP + H2O <=> CMP + Diphosphate (R00515, EC 3.6.1.9, 3.6.1.-). Catalysed by nucleoside triphosphate diphosphatase: BN42_20846; nucleoside triphosphate pyrophosphatase: BN42_41340.
- CMP <=> CDP. ATP + CMP <=> ADP + CDP (R00512, EC 2.7.4.25). Catalysed by CMP/dCMP kinase: cmk (BN42_21643).
- dCMP <=> dCDP. ATP + dCMP <=> ADP + dCDP (R01665, EC 2.7.4.25). Catalysed by CMP/dCMP kinase: cmk.
- 2'-Deoxy-5-hydroxymethylcytidine-5'-diphosphate => 2'-Deoxy-5-hydroxymethylcytidine-5'-triphosphate. 2'-Deoxy-5-hydroxymethylcytidine-5'-diphosphate + ATP <=> 2'-Deoxy-5-hydroxymethylcytidine-5'-triphosphate + ADP (R00139, EC 2.7.4.6). Catalysed by nucleoside-diphosphate kinase: ndkA.
- Deoxycytidine => Deoxyuridine. Deoxycytidine + H2O <=> Deoxyuridine + Ammonia (R02485, EC 3.5.4.5). Catalysed by cytidine deaminase: cdd (BN42_41376).
- dCTP => dUTP. dCTP + H2O <=> dUTP + Ammonia (R02325, EC 3.5.4.13). Catalysed by dCTP deaminase: dcd (BN42_20051).
- Cytidine => Uridine. Cytidine + H2O <=> Uridine + Ammonia (R01878, EC 3.5.4.5). Catalysed by cytidine deaminase: cdd.

## Modules complete in this genome
- Pyrimidine ribonucleotide biosynthesis, UMP => UDP/UTP,CDP/CTP (M00052)
- Deoxyribonucleotide biosynthesis, ADP/GDP/CDP/UDP => dATP/dGTP/dCTP/dUTP (M00053)
- Pyrimidine deoxyribonucleotide biosynthesis, UDP => dTTP (M00938)
